Folate biosynthesis in an organism or community that the file does not name
Subsystem of SRR9222488.asm1 (Gibbons-Lab/2021_microbiome_course_data), a genome-scale metabolic model of an organism or community that the file does not name. It holds 7 reactions and 5 genes.
The model file names no subsystems; reactions are grouped by the subsystem or pathway that their identifiers have in BiGG, VMH, KEGG or MetaCyc, so a group may be only a fragment of its pathway.

- 4-aminobenzoate-glutamate + H2O + H+ <=> 4-Aminobenzoate + D-Glutamate in the cytosol. DACL, no gene assigned.
- 2 Amino 4 hydroxy 6 hydroxymethyl 7 8 dihydropteridine + 4-Aminobenzoate => Dihydropteroate + H2O in the cytosol. Dihydropteroate synthase, encoded by k79_55_26.
- Folate + H+ + Nicotinamide adenine dinucleotide - reduced => 7,8-Dihydrofolate + Nicotinamide adenine dinucleotide in the cytosol. Dihydrofolate:NAD+ oxidoreductase (EC 1.5.1.3), encoded by k79_67_53 or k79_67_54.
- Dihydroneopterin => 2 Amino 4 hydroxy 6 hydroxymethyl 7 8 dihydropteridine + Glycolaldehyde in the cytosol. Dihydroneopterin aldolase, encoded by k79_55_27 or k79_55_28.
- Chorismate + Ammonium => 4-amino-4-deoxychorismate + H2O in the cytosol. PABB (EC 2.6.1.85), no gene assigned.
- Folate + 2 H+ + 2 Nicotinamide adenine dinucleotide - reduced => 2 Nicotinamide adenine dinucleotide + 5,6,7,8-Tetrahydrofolate in the cytosol. 5,6,7,8-Tetrahydrofolate:NAD+ oxidoreductase (EC 1.5.1.3), encoded by k79_67_53 or k79_67_54.
- Folate + 2 H+ + 2 Nicotinamide adenine dinucleotide phosphate - reduced => 2 Nicotinamide adenine dinucleotide phosphate + 5,6,7,8-Tetrahydrofolate in the cytosol. 5,6,7,8-Tetrahydrofolate:NADP+ oxidoreductase (EC 1.5.1.3), encoded by k79_67_53 or k79_67_54.

Genes: k79_67_53, k79_67_54, k79_55_27, k79_55_28, k79_55_26